A KEGG organism pathway
Organism: Streptococcus constellatus subsp. pharyngis C1050 (Prokaryotes > Bacteria > Bacilli > Streptococcus)
The steps and any description are KEGG's general ones. This genome's genes are matched to them by orthology.

Reaction sequence 1
1. L-Aspartate => 4-Phospho-L-aspartate. ATP + L-Aspartate <=> ADP + 4-Phospho-L-aspartate (R00480, EC 2.7.2.4). Catalysed by aspartate kinase: lysC (SCI_0313).
2. 4-Phospho-L-aspartate => L-Aspartate 4-semialdehyde. L-Aspartate 4-semialdehyde + Orthophosphate + NADP+ <=> 4-Phospho-L-aspartate + NADPH + H+ (R02291, EC 1.2.1.11). Catalysed by aspartate-semialdehyde dehydrogenase: asd (SCI_0754).
3. L-Aspartate 4-semialdehyde <=> L-Homoserine. L-Homoserine + NAD+ <=> L-Aspartate 4-semialdehyde + NADH + H+ (R01773, EC 1.1.1.3). Catalysed by homoserine dehydrogenase: hom (SCI_0773). Alternatively: L-Homoserine + NADP+ <=> L-Aspartate 4-semialdehyde + NADPH + H+ (R01775, EC 1.1.1.3). Catalysed by homoserine dehydrogenase: hom.
4. L-Homoserine => O-Phospho-L-homoserine. ATP + L-Homoserine <=> ADP + O-Phospho-L-homoserine (R01771, EC 2.7.1.39). Catalysed by homoserine kinase: thrB (SCI_0774).
5. O-Phospho-L-homoserine => L-Threonine. O-Phospho-L-homoserine + H2O <=> L-Threonine + Orthophosphate (R01466, EC 4.2.3.1). Catalysed by threonine synthase: thrC (SCI_0129).

Further reactions
* Glycine <=> L-Serine. 5,10-Methylenetetrahydrofolate + Glycine + H2O <=> Tetrahydrofolate + L-Serine (R00945, EC 2.1.2.1). Catalysed by glycine hydroxymethyltransferase: glyA (SCI_0917).
* L-Serine => Pyruvate. L-Serine <=> Pyruvate + Ammonia (R00220, EC 4.3.1.17). Catalysed by L-serine dehydratase: sdaB (SCI_1915), sdaA (SCI_1916).
* O-Phospho-L-serine => L-Serine. O-Phospho-L-serine + H2O <=> L-Serine + Orthophosphate (R00582, EC 3.1.3.3). Catalysed by phosphoserine phosphatase: serB (SCI_1096).
* Dihydrolipoylprotein => Lipoylprotein. Dihydrolipoylprotein + NAD+ <=> Lipoylprotein + NADH + H+ (R03815, EC 1.8.1.4). Catalysed by dihydrolipoyl dehydrogenase: acoL (SCI_0936).
* L-2,4-Diaminobutanoate => 1,3-Diaminopropane. L-2,4-Diaminobutanoate <=> 1,3-Diaminopropane + CO2 (R07650, EC 4.1.1.86). Catalysed by L-2,4-diaminobutyrate decarboxylase: gadA (SCI_1172).
* L-Allothreonine => L-2-Amino-3-oxobutanoic acid. L-Allothreonine + NADP+ <=> L-2-Amino-3-oxobutanoic acid + NADPH + H+ (R10851, EC 1.1.1.381). Catalysed by 3-hydroxy acid dehydrogenase / malonic semialdehyde reductase: SCI_1524.
* L-Serine <=> D-Serine (R00589, EC 5.1.1.10). Catalysed by amino-acid racemase: SCI_0061.
* D-Glycerate => 2-Phospho-D-glycerate. D-Glycerate + ATP <=> 2-Phospho-D-glycerate + ADP (R08572, EC 2.7.1.165). Catalysed by glycerate 2-kinase: SCI_1095.
* 2-Phospho-D-glycerate <=> 3-Phospho-D-glycerate (R01518, EC 5.4.2.11). Catalysed by 2,3-bisphosphoglycerate-dependent phosphoglycerate mutase: SCI_0706, gpmA (SCI_1447).

The pathway described above: Glycine, serine and threonine metabolism - Streptococcus constellatus subsp. pharyngis C1050
KEGG pathway scg00260
Class: Metabolism > Amino acid metabolism

Serine is derived from 3-phospho-D-glycerate, an intermediate of glycolysis, and glycine is derived from serine. Threonine is an essential amino acid, which animals cannot synthesize. In bacteria and plants, threonine is derived from aspartate.

Modules complete in this genome
* Threonine biosynthesis, aspartate => homoserine => threonine (M00018)
